Cell wall biosynthesis in Streptococcus agalactiae GB00864
Subsystem of AGORA2 Streptococcus agalactiae GB00864, a genome-scale metabolic model of Streptococcus agalactiae GB00864, version 2.01. It holds 61 reactions and 35 genes.

1. R07384 (CDPEAS)
   CMP + 2 H+ + Plasmenylethanolamine ⇌ 1-Alkenyl-2-acylglycerol + CDP-ethanolamine(1-)  (cytosol)
   Genes: mraY or SAG0340_RS116185

2. CDP-glycerol polyglycerophosphate glycerophosphotransferase (CDPGLYCGPT)
   N-Acetyl-beta-D-mannosaminyl-1,4-N-acetyl-D- glucosaminyldiphosphoundecaprenol + 45 CDPglycerol ⇌ 45 CMP + 45 H+ + Prenol-45n teichoic acid  (cytosol)

3. D-alanine-polyphosphoribitol ligase (ALAPGPL)
   45 D-alanine + 45 ATP + Prenol-45n teichoic acid → 45 AMP + 45 H2O + 45 Diphosphate + Prenol-45n teichoic acid-alanine substituted  (cytosol)
   Genes: SAG0340_RS117835 and (SAG0340_RS117845 or dltC) and SAG0340_RS117850 and SAG0340_RS117840

4. Teichoic acid D-alanine substituted export (TECAAE)
   Peptidoglycan polymer (n-1 subunits) + Prenol-45n teichoic acid-alanine substituted ⇌ glycerol teichoic acid (n=45), linked, D-ala substituted + Undecaprenyl phosphate  (cytosol)

5. UDP-N-acetylglucosamine:undecaprenylphosphate N-acetylglucosamine -1-phosphate transferase (ACGAMT), EC 2.7.8.33
   UDP-N-acetyl-alpha-D-glucosamine(2-) + Undecaprenyl phosphate → UMP + Undecaprenyl diphospho N-acetyl-glucosamine  (cytosol)
   Genes: SAG0340_RS119500

6. Minor teichoic acid synthesis (n=30) (TECA4S)
   H2O + 30 UDP-N-acetyl-D-galactosamine(2-) + 30 UDPglucose ⇌ minor teichoic acid (acetylgalactosamine glucose phosphate, n=30) + 30 UDP + 30 UMP  (cytosol)

7. phospho-N-acetylmuramoyl-pentapeptide-transferase (gamma-glutamate) (PAPPT2), EC 2.7.8.13
   UDP-N-acetylmuramoyl-L-alanyl-gamma-D-glutamyl-L-lysyl-D-alanyl-D-alanine + Undecaprenyl phosphate → Undecaprenyl-diphospho-N-acetylmuramoyl-L-alanyl-gamma-D-glutamyl-L-lysyl-D-alanyl-D-alanine + UMP  (cytosol)
   Genes: SAG0340_RS116185 or mraY

8. UDP-N-acetylglucosamine-N-acetylmuramyl-(pentapeptide)pyrophosphoryl-undecaprenol N-acetylglucosamine transferase (UAGPT2), EC 2.4.1.227
   Undecaprenyl-diphospho-N-acetylmuramoyl-L-alanyl-gamma-D-glutamyl-L-lysyl-D-alanyl-D-alanine + UDP-N-acetyl-alpha-D-glucosamine(2-) → H+ + Undecaprenyl-diphospho-N-acetylmuramoyl-(N-acetylglucosamine)-L-alanyl-gamma-D-glutamyl-L-lysyl-D-alanyl-D-alanine + UDP  (cytosol)
   Genes: SAG0340_RS118715 or QOR44_RS02635

9. glutamine synthetase (uaaGgla) (GLNSP2), EC 6.3.1.2
   ATP + Ammonium + Undecaprenyl-diphospho-N-acetylmuramoyl-(N-acetylglucosamine)-L-alanyl-gamma-D-glutamyl-L-lysyl-D-alanyl-D-alanine → ADP + H+ + phosphate + Undecaprenyl-diphospho-N-acetylmuramoyl-(N-acetylglucosamine)-L-alanyl-D-isoglutaminyl-L-lysyl-D-alanyl-D-alanine  (cytosol)
   Genes: SAG0340_RS117970

10. phospho-N-acetylmuramoyl-pentapeptide-transferase (meso-2,6-diaminopimelate) (PAPPT3), EC 2.7.8.13
   Undecaprenyl phosphate + UDP-N-acetylmuramoyl-L-alanyl-D-glutamyl-meso-2,6-diaminopimeloyl-D-alanyl-D-alanine → Undecaprenyl-diphospho-N-acetylmuramoyl-L-alanyl-D-glutamyl-meso-2,6-diaminopimeloyl-D-alanyl-D-alanine + UMP  (cytosol)
   Genes: SAG0340_RS116185 or mraY

11. UDP-N-acetylglucosamine-N-acetylmuramyl-(pentapeptide)pyrophosphoryl-undecaprenol N-acetylglucosamine transferase (UAGPT3), EC 2.4.1.227
   UDP-N-acetyl-alpha-D-glucosamine(2-) + Undecaprenyl-diphospho-N-acetylmuramoyl-L-alanyl-D-glutamyl-meso-2,6-diaminopimeloyl-D-alanyl-D-alanine → H+ + Undecaprenyl-diphospho-N-acetylmuramoyl-(N-acetylglucosamine)-L-ala-D-glu-meso-2,6-diaminopimeloyl-D-ala-D-ala + UDP  (cytosol)
   Genes: QOR44_RS02635 or SAG0340_RS118715

12. glutamine synthetase (uaagmda) (GLNSP3), EC 6.3.1.2
   ATP + Ammonium + Undecaprenyl-diphospho-N-acetylmuramoyl-(N-acetylglucosamine)-L-ala-D-glu-meso-2,6-diaminopimeloyl-D-ala-D-ala → ADP + H+ + phosphate + Undecaprenyl-diphospho-N-acetylmuramoyl-(N-acetylglucosamine)-L-alanyl-D-glutaminyl-meso-2,6-diaminopimeloyl-D-alanyl-D-alanine  (cytosol)
   Genes: SAG0340_RS117970

13. Peptidoglycan subunit synthesis (PEPGLY)
   Peptidoglycan polymer (n-1 subunits) + H+ + Undecaprenyl-diphospho-N-acetylmuramoyl-(N-acetylglucosamine)-L-ala-D-glu-meso-2,6-diaminopimeloyl-D-ala-D-ala → Peptidoglycan polymer (n subunits) + CO2 + Undecaprenyl diphosphate  (cytosol)
   Genes: SAG0340_RS115005 or SAG0340_RS116235 or SAG0340_RS116860

14. undecaprenyl-diphosphatase (UDCPDP), EC 3.6.1.27
   H2O + Undecaprenyl diphosphate → H+ + phosphate + Undecaprenyl phosphate  (cytosol)
   Genes: SAG0340_RS119490 or WP_000905325.1

15. Teichoic acid glucose substituted export (TECAGE)
   Peptidoglycan polymer (n-1 subunits) + Prenol-45n teichoic acid-glucose substituted ⇌ glycerol teichoic acid (n=45), linked, glucose substituted + Undecaprenyl phosphate  (cytosol)

16. Teichoic acid unsubstituted export (TECAUE)
   Peptidoglycan polymer (n-1 subunits) + Prenol-45n teichoic acid ⇌ glycerol teichoic acid (n=45), linked, unsubstituted + Undecaprenyl phosphate  (cytosol)

17. Polyglycerol-phosphate alpha-glucosyltransferase (PGPGT)
   Prenol-45n teichoic acid + 45 UDPglucose ⇌ 45 H+ + Prenol-45n teichoic acid-glucose substituted + 45 UDP  (cytosol)

18. Ethanolamine ammonia-lyase (ETHAAL), EC 4.3.1.7
   Ethanolamine → Acetaldehyde + Ammonium  (cytosol)
   Genes: SAG0340_RS114235 or WP_000572890.1

19. glucosamine-1-phosphate N-acetyltransferase (G1PACT), EC 2.3.1.157
   Acetyl-CoA + D-Glucosamine 1-phosphate → N-Acetyl-D-glucosamine 1-phosphate + CoA + H+  (cytosol)
   Genes: 1154931.3.890_5_4.peg

20. glutamine synthetase (uaaAgld) (GLNSP1), EC 6.3.1.2
   ATP + Ammonium + Undecaprenyl-diphospho-N-acetylmuramoyl-(N-acetylglucosamine)-L-alanyl-D-glutamyl-L-lysyl-D-alanyl-D-alanine → ADP + H+ + phosphate + Undecaprenyl-diphospho-N-acetylmuramoyl-(N-acetylglucosamine)-L-alanyl-D-glutaminyl-L-lysyl-D-alanyl-D-alanine  (cytosol)
   Genes: SAG0340_RS117970

21. Hexadecanoyl(palmitoyl)-glycerol-3-phosphate O-acyltransferase (HDG3PACT)
   Glycerol 3-phosphate + fa6coa,Iso-C16:0 CoA Isohexadecanoyl-CoA ⇌ 1-hexadecanoyl-sn-glycerol 3-phosphate + CoA  (cytosol)
   Genes: WP_001021319.1 or (SAG0340_RS110970 and SAG0340_RS114110)

22. isoheptadecanoyl-UDP-glucosyltransferase (monoglucosyl) (IHDUDPMG)
   1,2-Diisoheptadecanoyl-sn-glycerol + UDPglucose ⇌ H+ + Monoglucosyl-1,2 diisoheptadecanoylglycerol + UDP  (cytosol)

23. isoheptadecanoyl-UDP-glucosyltransferase (diglucosyl) (IHDUDPG)
   Monoglucosyl-1,2 diisoheptadecanoylglycerol + UDPglucose ⇌ Diglucosyl-1,2 diisoheptadecanoylglycerol + H+ + UDP  (cytosol)

24. isoheptadecanoyl-lipoteichoic acid synthesis (n=24), linked, unsubstituted (TECA1SI17), EC 2.7.8.12
   24 CDPglycerol + Diglucosyl-1,2 diisoheptadecanoylglycerol ⇌ 24 CMP + 24 H+ + Isoheptadecanoyllipoteichoic acid (n=24), linked, unsubstituted  (cytosol)

25. Isoheptadecanoyl-lipoteichoic acid synthesis n=24 linked glucose substituted (TECA2SI17)
   Isoheptadecanoyllipoteichoic acid (n=24), linked, unsubstituted + 24 UDPglucose ⇌ 24 H+ + Isoheptadecanoyllipoteichoic acid (n=24), linked, glucose substituted + 24 UDP  (cytosol)

26. Isoheptadecanoyl-lipoteichoic acid synthesis n=24 unlinked D-alanine substituted (TECA3SI17)
   24 D-alanine + 24 ATP + Isoheptadecanoyllipoteichoic acid (n=24), linked, unsubstituted → 24 AMP + 24 H2O + Isoheptadecanoyllipoteichoic acid (n=24), linked, D-alanine substituted + 24 Diphosphate  (cytosol)
   Genes: SAG0340_RS117850

27. isoheptadecanoyl-lipoteichoic acid synthesis (n=24), linked, N-acetylglucosamine substituted (TECA5SI17), EC 2.7.8.-
   Isoheptadecanoyllipoteichoic acid (n=24), linked, unsubstituted + 24 UDP-N-acetyl-alpha-D-glucosamine(2-) ⇌ 24 H+ + Isoheptadecanoyllipoteichoic acid (n=24), linked, N-acetyl-D-glucosamine + 24 UDP  (cytosol)
   Genes: SAG0340_RS119500

28. phosphoglucosamine mutase (PGAMT), EC 5.4.2.10
   D-Glucosamine 1-phosphate ⇌ D-Glucosamine 6-phosphate  (cytosol)
   Genes: 1154931.3.1176_3.peg

29. Stearoyl-glycerol-3-phosphate O-acyltransferase (SGAT)
   Glycerol 3-phosphate + Stearoyl-CoA (n-C18:0CoA) → 1-octadecanoyl-sn-glycerol 3-phosphate + CoA  (cytosol)
   Genes: WP_001021319.1 or (SAG0340_RS114110 and SAG0340_RS110970)

30. Stearoyl-UDP-glucosyltransferase monoglucosyl (SUDPMGT)
   1,2-Diacyl-sn-glycerol (dioctadecanoyl, n-C18:0) + UDPglucose → H+ + Monoglucosyl-1,2 distearoylglycerol + UDP  (cytosol)

31. Stearoyl-UDP-glucosyltransferase diglucosyl (SUDPDGT)
   Monoglucosyl-1,2 distearoylglycerol + UDPglucose → Diglucosyl-1,2 distearoylglycerol + H+ + UDP  (cytosol)

32. stearoyl-lipoteichoic acid synthesis (n=24), linked, unsubstituted (TECA1S180), EC 2.7.8.12
   24 CDPglycerol + Diglucosyl-1,2 distearoylglycerol ⇌ 24 CMP + 24 H+ + Stearoyllipoteichoic acid (n=24), linked, unsubstituted  (cytosol)

33. Stearoyl-lipoteichoic acsd synthesis n=24 linked glucose substituted (TECA2S180)
   Stearoyllipoteichoic acid (n=24), linked, unsubstituted + 24 UDPglucose ⇌ 24 H+ + Stearoyllipoteichoic acid (n=24), linked, glucose substituted + 24 UDP  (cytosol)

34. Stearoyl-lipoteichoic acid synthesis n=24 unlinked D-alanine substituted (TECA3S180)
   24 D-alanine + 24 ATP + Stearoyllipoteichoic acid (n=24), linked, unsubstituted → 24 AMP + 24 H2O + 24 Diphosphate + Stearoyllipoteichoic acid (n=24), linked, D-alanine substituted  (cytosol)
   Genes: SAG0340_RS117850

35. stearoyl-lipoteichoic acid synthesis (n=24), linked, N-acetylglucosamine substituted (TECA5S180), EC 2.7.8.-
   Stearoyllipoteichoic acid (n=24), linked, unsubstituted + 24 UDP-N-acetyl-alpha-D-glucosamine(2-) ⇌ 24 H+ + Stearoyllipoteichoic acid (n=24), linked, N-acetyl-D-glucosamine + 24 UDP  (cytosol)
   Genes: SAG0340_RS119500

36. Tetradecanoyl-CoA(myristoyl)-glycerol-3-phosphate O-acyltransferase (TDG3PACT)
   Glycerol 3-phosphate + Tetradecanoyl-CoA (n-C14:0CoA) ⇌ 1-tetradecanoyl-sn-glycerol 3-phosphate + CoA  (cytosol)
   Genes: WP_001021319.1 or (SAG0340_RS110970 and SAG0340_RS114110)

37. DTDP-4-Dehydrorhamnose 3, 5-Epimerase (TDPDRE), EC 5.1.3.13
   dTDP-4-dehydro-6-deoxy-alpha-D-glucose(2-) → dTDP-4-dehydro-6-deoxy-L-mannose(2-)  (cytosol)
   Genes: WP_000139163.1 or SAG0340_RS111945

38. anteisoheptadecanoyl-lipoteichoic acid synthesis (n=24), linked, unsubstituted (TECA1SAI17), EC 2.7.8.12
   24 CDPglycerol + Diglucosyl-1,2 dianteisoheptadecanoylglycerol ⇌ Anteisoheptadecanoyllipoteichoic acid (n=24), linked, unsubstituted + 24 CMP + 24 H+  (cytosol)

39. Anteisoheptadecanoyl-lipoteichoic acid synthesis n=24 linked glucose substituted (TECA2SAI17)
   Anteisoheptadecanoyllipoteichoic acid (n=24), linked, unsubstituted + 24 UDPglucose ⇌ Anteisoheptadecanoyllipoteichoic acid (n=24), linked, glucose substituted + 24 H+ + 24 UDP  (cytosol)

40. Anteisoheptadecanoyl-lipoteichoic acid synthesis n=24 unlinked D-alanine substituted (TECA3SAI17)
   Anteisoheptadecanoyllipoteichoic acid (n=24), linked, unsubstituted + 24 D-alanine + 24 ATP → Anteisoheptadecanoyllipoteichoic acid (n=24), linked, D-alanine substituted + 24 AMP + 24 H2O + 24 Diphosphate  (cytosol)
   Genes: SAG0340_RS117850

41. anteisoheptadecanoyl-lipoteichoic acid synthesis (n=24), linked, N-acetylglucosamine substituted (TECA5SAI17), EC 2.7.8.-
   Anteisoheptadecanoyllipoteichoic acid (n=24), linked, unsubstituted + 24 UDP-N-acetyl-alpha-D-glucosamine(2-) ⇌ Anteisoheptadecanoyllipoteichoic acid (n=24), linked, N-acetyl-D-glucosamine + 24 H+ + 24 UDP  (cytosol)
   Genes: SAG0340_RS119500

42. Myristoyl-lipoteichoic acid synthesis n=24 unlinked D-alanine substituted (TECA3S140)
   24 D-alanine + 24 ATP + Myristoyllipoteichoic acid (n=24), linked, unsubstituted → 24 AMP + 24 H2O + Myristoyllipoteichoic acid (n=24), linked, D-alanine substituted + 24 Diphosphate  (cytosol)
   Genes: SAG0340_RS117850

43. Palmitoyl-lipoteichoic acid synthesis n=24 unlinked D-alanine substituted (TECA3S160)
   24 D-alanine + 24 ATP + Palmitoyllipoteichoic acid (n=24), linked, unsubstituted → 24 AMP + 24 H2O + Palmitoyllipoteichoic acid (n=24), linked, D-alanine substituted + 24 Diphosphate  (cytosol)
   Genes: SAG0340_RS117850

44. Anteisopentadecanoyl-lipoteichoic acid synthesis n=24 unlinked D-alanine substituted (TECA3SAI15)
   Anteisopentadecanoyllipoteichoic acid (n=24), linked, unsubstituted + 24 D-alanine + 24 ATP → Anteisopentadecanoyllipoteichoic acid (n=24), linked, D-alanine substituted + 24 AMP + 24 H2O + 24 Diphosphate  (cytosol)
   Genes: SAG0340_RS117850

45. Isotetradecanoyl-lipoteichoic acid synthesis n=24 unlinked D-alanine substituted (TECA3SI14)
   24 D-alanine + 24 ATP + Isotetradecanoyllipoteichoic acid (n=24), linked, unsubstituted → 24 AMP + 24 H2O + Isotetradecanoyllipoteichoic acid (n=24), linked, D-alanine substituted + 24 Diphosphate  (cytosol)
   Genes: SAG0340_RS117850

46. Isopentadecanoyl-lipoteichoic acid synthesis n=24 unlinked D-alanine substituted (TECA3SI15)
   24 D-alanine + 24 ATP + Isopentadecanoyllipoteichoic acid (n=24), linked, unsubstituted → 24 AMP + 24 H2O + Isopentadecanoyllipoteichoic acid (n=24), linked, D-alanine substituted + 24 Diphosphate  (cytosol)
   Genes: SAG0340_RS117850

47. Isohexadecanoyl-lipoteichoic acid synthesis n=24 unlinked D-alanine substituted (TECA3SI16)
   24 D-alanine + 24 ATP + Isohexadecanoyllipoteichoic acid (n=24), linked, unsubstituted → 24 AMP + 24 H2O + Isohexadecanoyllipoteichoic acid (n=24), linked, D-alanine substituted + 24 Diphosphate  (cytosol)
   Genes: SAG0340_RS117850

48. myristoyl-lipoteichoic acid synthesis (n=24), linked, N-acetylglucosamine substituted (TECA5S140), EC 2.7.8.-
   Myristoyllipoteichoic acid (n=24), linked, unsubstituted + 24 UDP-N-acetyl-alpha-D-glucosamine(2-) ⇌ 24 H+ + Myristoyllipoteichoic acid (n=24), linked, N-acetyl-D-glucosamine + 24 UDP  (cytosol)
   Genes: SAG0340_RS119500

49. palmitoyl-lipoteichoic acid synthesis (n=24), linked, N-acetylglucosamine substituted (TECA5S160), EC 2.7.8.-
   Palmitoyllipoteichoic acid (n=24), linked, unsubstituted + 24 UDP-N-acetyl-alpha-D-glucosamine(2-) ⇌ 24 H+ + Palmitoyllipoteichoic acid (n=24), linked, N-acetyl-D-glucosamine + 24 UDP  (cytosol)
   Genes: SAG0340_RS119500

50. anteisopentadecanoyl-lipoteichoic acid synthesis (n=24), linked, N-acetylglucosamine substituted (TECA5SAI15), EC 2.7.8.-
   Anteisopentadecanoyllipoteichoic acid (n=24), linked, unsubstituted + 24 UDP-N-acetyl-alpha-D-glucosamine(2-) ⇌ Anteisopentadecanoyllipoteichoic acid (n=24), linked, N-acetyl-D-glucosamine + 24 H+ + 24 UDP  (cytosol)
   Genes: SAG0340_RS119500

51. isotetradecanoyl-lipoteichoic acid synthesis (n=24), linked, N-acetylglucosamine substituted (TECA5SI14), EC 2.7.8.-
   Isotetradecanoyllipoteichoic acid (n=24), linked, unsubstituted + 24 UDP-N-acetyl-alpha-D-glucosamine(2-) ⇌ 24 H+ + Isotetradecanoyllipoteichoic acid (n=24), linked, N-acetyl-D-glucosamine + 24 UDP  (cytosol)
   Genes: SAG0340_RS119500

52. isopentadecanoyl-lipoteichoic acid synthesis (n=24), linked, N-acetylglucosamine substituted (TECA5SI15), EC 2.7.8.-
   Isopentadecanoyllipoteichoic acid (n=24), linked, unsubstituted + 24 UDP-N-acetyl-alpha-D-glucosamine(2-) ⇌ 24 H+ + Isopentadecanoyllipoteichoic acid (n=24), linked, N-acetyl-D-glucosamine + 24 UDP  (cytosol)
   Genes: SAG0340_RS119500

53. isohexadecanoyl-lipoteichoic acid synthesis (n=24), linked, N-acetylglucosamine substituted (TECA5SI16), EC 2.7.8.-
   Isohexadecanoyllipoteichoic acid (n=24), linked, unsubstituted + 24 UDP-N-acetyl-alpha-D-glucosamine(2-) ⇌ 24 H+ + Isohexadecanoyllipoteichoic acid (n=24), linked, N-acetyl-D-glucosamine + 24 UDP  (cytosol)
   Genes: SAG0340_RS119500

54. UDP-N-acetylenolpyruvoylglucosamine reductase (UAPGR), EC 1.1.1.158
   H+ + NADPH + UDP-N-acetyl-3-O-(1-carboxyvinyl)-D-glucosamine → NADP+ + UDP-N-acetylmuramate  (cytosol)
   Genes: murB or SAG0340_RS111195

55. UDP-N-acetylmuramoyl-L-alanine synthetase (UAMAS), EC 6.3.2.8
   L-alanine + ATP + UDP-N-acetylmuramate → ADP + H+ + phosphate + UDP-N-acetylmuramoyl-L-alanine  (cytosol)
   Genes: SAG0340_RS114525

56. UDP-N-acetylmuramoyl-L-alanyl-D-glutamate synthetase (UAMAGS), EC 6.3.2.9
   ATP + D-Glutamate + UDP-N-acetylmuramoyl-L-alanine → ADP + H+ + phosphate + UDP-N-acetylmuramoyl-L-alanyl-D-glutamate  (cytosol)
   Genes: WP_000849675.1 or SAG0340_RS118710

57. UDP-N-acetylmuramoyl-L-alanyl-D-glutamate:L-lysine ligase (AMAGLL)
   ATP + L-lysine + UDP-N-acetylmuramoyl-L-alanyl-D-glutamate ⇌ ADP + H+ + phosphate + UDP-N-acetylmuramoyl-L-alanyl-alpha-D-glutamyl-L-lysine  (cytosol)
   Genes: WP_000412413.1 or SAG0340_RS113040

58. UDP-N-acetylmuramoyl-L-alanyl-D-glutamyl-meso-2,6-diaminopimelate synthetase (UAAGDS), EC 6.3.2.13
   meso-2,6-Diaminoheptanedioate + ATP + UDP-N-acetylmuramoyl-L-alanyl-D-glutamate → ADP + H+ + phosphate + UDP-N-acetylmuramoyl-L-alanyl-D-gamma-glutamyl-meso-2,6-diaminopimelate  (cytosol)

59. UDP-N-acetylmuramoyl-L-alanyl-D-glutamyl-meso-2,6-diaminopimeloyl-D-alanyl-D-alanine synthetase (UGMDDS), EC 6.3.2.15
   D-Alanyl-D-alanine + ATP + UDP-N-acetylmuramoyl-L-alanyl-D-gamma-glutamyl-meso-2,6-diaminopimelate → ADP + H+ + phosphate + UDP-N-acetylmuramoyl-L-alanyl-D-glutamyl-meso-2,6-diaminopimeloyl-D-alanyl-D-alanine  (cytosol)

60. Undecaprenyl diphosphate synthase (UDCPDPS), EC 2.5.1.31
   Farnesyl diphosphate + 8 Isopentenyl diphosphate → 8 Diphosphate + Undecaprenyl diphosphate  (cytosol)
   Genes: SAG0340_RS112705

61. URFGTT, EC 2.1.1.-
   2-Octaprenyl-6-methoxy-1,4-benzoquinone + S-Adenosyl-L-methionine → 2-Octaprenyl-3-methyl-6-methoxy-1,4-benzoquinone + S-Adenosyl-L-homocysteine + H+  (cytosol)
   Genes: 1154931.3.851_13.peg or 1154931.3.853_13.peg